Pentose phosphate pathway in an organism or community that the file does not name
Subsystem of SRR9274653.asm1 (Gibbons-Lab/2021_microbiome_course_data), a genome-scale metabolic model of an organism or community that the file does not name. It holds 14 reactions and 13 genes.
The model file names no subsystems; reactions are grouped by the subsystem or pathway that their identifiers have in BiGG, VMH, KEGG or MetaCyc, so a group may be only a fragment of its pathway.

reaction | equation | compartment | EC | gene rule | PMID
Sedoheptulose 1,7-bisphosphate D-glyceraldehyde-3-phosphate-lyase | Sedoheptulose 1,7-bisphosphate <=> Dihydroxyacetone phosphate + D-Erythrose 4-phosphate | cytosol | 4.1.2.13 | k141_0_73 | -
Transaldolase | Glyceraldehyde 3-phosphate + Sedoheptulose 7-phosphate <=> D-Erythrose 4-phosphate + D-Fructose 6-phosphate | cytosol | 2.2.1.2 | k141_19_46 | -
Transketolase | D-Erythrose 4-phosphate + D-Xylulose 5-phosphate <=> D-Fructose 6-phosphate + Glyceraldehyde 3-phosphate | cytosol | 2.2.1.1 | k141_19_47 | -
Transketolase | Alpha-D-Ribose 5-phosphate + D-Xylulose 5-phosphate <=> Glyceraldehyde 3-phosphate + Sedoheptulose 7-phosphate | cytosol | 2.2.1.1 | k141_19_47 | -
Glucose 6-phosphate dehydrogenase | D-Glucose 6-phosphate + NADP+ <=> 6-phospho-D-glucono-1,5-lactone + H+ + NADPH | cytosol | 1.1.1.363, 1.1.1.49 | k141_30_249 | -
6-phosphogluconolactonase | 6-phospho-D-glucono-1,5-lactone + H2O => 6-Phospho-D-gluconate + H+ | cytosol | 3.1.1.31 | k141_30_251 | -
6-phosphogluconate dehydratase | 6-Phospho-D-gluconate => 2-Dehydro-3-deoxy-D-gluconate 6-phosphate + H2O | cytosol | 4.2.1.12 | k141_13_1 or k141_30_360 | -
2-dehydro-3-deoxy-phosphogluconate aldolase | 2-Dehydro-3-deoxy-D-gluconate 6-phosphate => Glyceraldehyde 3-phosphate + Pyruvate | cytosol | 4.1.2.14, 4.1.2.55 | - | -
Phosphogluconate dehydrogenase | 6-Phospho-D-gluconate + NADP+ => CO2 + NADPH + D-Ribulose 5-phosphate | cytosol | 1.1.1.351, 1.1.1.44 | k141_0_208 or k141_30_252 | -
Ribulose 5-phosphate 3-epimerase | D-Ribulose 5-phosphate <=> D-Xylulose 5-phosphate | cytosol | 5.1.3.1 | k141_30_19 | -
Phosphoketolase (xylulose-5-phosphate utilizing) | Phosphate + D-Xylulose 5-phosphate => Acetyl phosphate + Glyceraldehyde 3-phosphate + H2O | cytosol | - | k141_30_130 | -
Ribose-5-phosphate isomerase | Alpha-D-Ribose 5-phosphate <=> D-Ribulose 5-phosphate | cytosol | 5.3.1.6 | k141_8_63 | -
Glucose 6 phosphate isomerase | D-Glucose 6-phosphate <=> Beta D glucose 6 phosphate | cytosol | 5.1.3.15, 5.3.1.9 | k141_0_244 | -
Beta-D-Glucose-6-phosphate NADP+ 1-oxoreductase | Beta D glucose 6 phosphate + NADP+ => 6-phospho-D-glucono-1,5-lactone + H+ + NADPH | cytosol | 1.1.1.363, 1.1.1.49 | k141_30_249 | -